One subsystem of bin_13_unicycler (gzampieri/coco_paper), a genome-scale metabolic model of an organism or community that the file does not name: 21 reactions and 22 genes.
The model file names no subsystems; reactions are grouped by the subsystem or pathway that their identifiers have in BiGG, VMH, KEGG or MetaCyc, so a group may be only a fragment of its pathway.

reaction | equation | compartment | EC | gene rule | PMID
3-deoxy-D-arabino-heptulosonate 7-phosphate synthetase | D-Erythrose 4-phosphate + H2O + Phosphoenolpyruvate → 2-Dehydro-3-deoxy-D-arabino-heptonate 7-phosphate + Phosphate | cytosol | 2.5.1.54 | bin_13_unicycler__1_560 | -
3-dehydroquinate synthase | 2-Dehydro-3-deoxy-D-arabino-heptonate 7-phosphate → 3-Dehydroquinate + Phosphate | cytosol | 4.2.3.4 | bin_13_unicycler__1_208 or bin_13_unicycler__7_104 | -
3-dehydroquinate dehydratase, irreversible | 3-Dehydroquinate → 3-Dehydroshikimate + H2O | cytosol | 4.2.1.10 | bin_13_unicycler__7_52 | -
Shikimate dehydrogenase | 3-Dehydroshikimate + H+ + NADPH ⇌ NADP+ + Shikimate | cytosol | 1.1.1.282 | bin_13_unicycler__7_48 | -
Shikimate kinase | ATP + Shikimate → ADP + H+ + Shikimate 5-phosphate | cytosol | 2.7.1.71 | bin_13_unicycler__1_208 or bin_13_unicycler__2_262 | -
3-phosphoshikimate 1-carboxyvinyltransferase | Phosphoenolpyruvate + Shikimate 5-phosphate ⇌ 5-O-(1-Carboxyvinyl)-3-phosphoshikimate + Phosphate | cytosol | 2.5.1.19 | bin_13_unicycler__2_263 | -
Chorismate synthase | 5-O-(1-Carboxyvinyl)-3-phosphoshikimate → Chorismate + Phosphate | cytosol | 4.2.3.5 | bin_13_unicycler__2_261 | -
Chorismate mutase | Chorismate → Prephenate | cytosol | 5.4.99.5 | bin_13_unicycler__1_350 or bin_13_unicycler__1_560 or bin_13_unicycler__7_150 or bin_13_unicycler__8_128 | -
Prephenate dehydratase | H+ + Prephenate → CO2 + H2O + Phenylpyruvate | cytosol | 4.2.1.91 | bin_13_unicycler__8_128 | -
Indolepyruvate ferredoxin oxidoreductase (phenylpyvurate) | CoA + Phenylpyruvate + Ferredoxin (oxidized form 4:2) ⇌ CO2 + H+ + Phenylacetyl-CoA + Ferredoxin (reduced form 4:2) | cytosol | - | (bin_13_unicycler__1_832 and bin_13_unicycler__1_833) or (bin_13_unicycler__1_824 and bin_13_unicycler__1_825 and bin_13_unicycler__1_826) | -
Indolepyruvate ferredoxin oxidoreductase (hydroxyphenylpyvurate) | 3-(4-Hydroxyphenyl)pyruvate + CoA + Ferredoxin (oxidized form 4:2) ⇌ CO2 + H+ + 4 Hydroxyphenylacetyl CoA C29H42N7O18P3S + Ferredoxin (reduced form 4:2) | cytosol | - | (bin_13_unicycler__1_832 and bin_13_unicycler__1_833) or (bin_13_unicycler__1_824 and bin_13_unicycler__1_825 and bin_13_unicycler__1_826) | -
Indolepyruvate ferredoxin oxidoreductase | CoA + Indolepyruvate + Ferredoxin (oxidized form 4:2) ⇌ CO2 + H+ + Ferredoxin (reduced form 4:2) + S-2-(indol-3-yl)acetyl-CoA | cytosol | - | (bin_13_unicycler__1_832 and bin_13_unicycler__1_833) or (bin_13_unicycler__1_824 and bin_13_unicycler__1_825 and bin_13_unicycler__1_826) | -
Phenylalanine transaminase | 2-Oxoglutarate + L-Phenylalanine ⇌ L-Glutamate + Phenylpyruvate | cytosol | 2.6.1.9 | bin_13_unicycler__11_12 or bin_13_unicycler__11_14 or bin_13_unicycler__1_139 or bin_13_unicycler__1_757 | -
Tyrosine transaminase | 2-Oxoglutarate + L-Tyrosine ⇌ 3-(4-Hydroxyphenyl)pyruvate + L-Glutamate | cytosol | 2.6.1.1, 2.6.1.5, 2.6.1.57 | bin_13_unicycler__11_12 or bin_13_unicycler__11_14 or bin_13_unicycler__1_139 or bin_13_unicycler__1_757 | -
Anthranilate synthase | Chorismate + L-Glutamine → Anthranilate + L-Glutamate + H+ + Pyruvate | cytosol | 4.1.3.27 | - | -
Anthranilate phosphoribosyltransferase | Anthranilate + 5-Phospho-alpha-D-ribose 1-diphosphate → Diphosphate + N-(5-Phospho-D-ribosyl)anthranilate | cytosol | 2.4.2.18 | - | -
Phosphoribosylanthranilate isomerase (irreversible) | N-(5-Phospho-D-ribosyl)anthranilate → 1-(2-Carboxyphenylamino)-1-deoxy-D-ribulose 5-phosphate | cytosol | 5.3.1.24 | - | -
Indole-3-glycerol-phosphate synthase | 1-(2-Carboxyphenylamino)-1-deoxy-D-ribulose 5-phosphate + H+ → C'-(3-Indolyl)-glycerol 3-phosphate + CO2 + H2O | cytosol | 4.1.1.48 | - | -
Tryptophan synthase (indoleglycerol phosphate) | C'-(3-Indolyl)-glycerol 3-phosphate + L-Serine → Glyceraldehyde 3-phosphate + H2O + L-Tryptophan | cytosol | 4.2.1.20 | - | -
Tryptophanase (L-tryptophan) | H2O + L-Tryptophan ⇌ Indole + Ammonium + Pyruvate | cytosol | 4.1.99.1 | bin_13_unicycler__2_175 | -
Tryptophan synthase (indole) | Indole + L-Serine → H2O + L-Tryptophan | cytosol | 4.2.1.20 | bin_13_unicycler__4_140 | -

Genes: bin_13_unicycler__1_350, bin_13_unicycler__1_560, bin_13_unicycler__7_150, bin_13_unicycler__8_128, bin_13_unicycler__2_261, bin_13_unicycler__1_208, bin_13_unicycler__7_104, bin_13_unicycler__7_52, bin_13_unicycler__1_832, bin_13_unicycler__1_833, bin_13_unicycler__1_824, bin_13_unicycler__1_825, bin_13_unicycler__1_826, bin_13_unicycler__11_12, bin_13_unicycler__11_14, bin_13_unicycler__1_139, bin_13_unicycler__1_757, bin_13_unicycler__2_263, bin_13_unicycler__7_48, bin_13_unicycler__2_262, bin_13_unicycler__2_175, bin_13_unicycler__4_140

Subsystem: Tyrosine, Tryptophan, and Phenylalanine Metabolism